. (ModelSEED/MicrobiomeNotebooks): Glyoxylate and dicarboxylate metabolism
Organism: Intestinimonas butyriciproducens
7 reactions and 9 genes.
The model file names no subsystems; reactions are grouped by the subsystem or pathway that their identifiers have in BiGG, VMH, KEGG or MetaCyc, so a group may be only a fragment of its pathway.

- (R)-3-Hydroxybutanoyl-CoA <=> H2O + Crotonyl-CoA in the cytosol. (3R)-3-Hydroxybutanoyl-CoA hydro-lyase (EC 4.2.1.55), encoded by GDCFAC_03150 or GDCFAC_03235 or GDCFAC_08655 or GDCFAC_11655.
- Tartrate => H2O + Oxaloacetate in the cytosol. (R,R)-tartrate hydro-lyase (oxaloacetate-forming) (EC 4.2.1.32), encoded by GDCFAC_14425 and GDCFAC_14420.
- 2 H2O + O2 => 2 H2O2 in the cytosol. hydrogen-peroxide:hydrogen-peroxide oxidoreductase (EC 1.11.1.21, 1.11.1.6), encoded by GDCFAC_06700 or GDCFAC_06700.
- 4-Hydroxy-2-oxoglutarate <=> Pyruvate + Glyoxalate in the cytosol. 4-hydroxy-2-oxoglutarate glyoxylate-lyase (pyruvate-forming) (EC 4.1.3.16, 4.1.3.42), encoded by GDCFAC_01045 and GDCFAC_01045.
- H2O + 2-Phosphoglycolate => Phosphate + Glycolate in the cytosol. 2-Phosphoglycolate phosphohydrolase (EC 3.1.3.18), encoded by GDCFAC_07830.
- Isocitrate => Succinate + Glyoxalate in the cytosol. isocitrate glyoxylate-lyase (succinate-forming) (EC 4.1.3.1), no gene assigned.
- H2O + NAD + Glycolaldehyde => NADH + 2 H+ + Glycolate in the cytosol. glycolaldehyde:NAD+ oxidoreductase (EC 1.2.1.21), no gene assigned.

Genes: GDCFAC_03150, GDCFAC_03235, GDCFAC_08655, GDCFAC_11655, GDCFAC_14425, GDCFAC_14420, GDCFAC_06700, GDCFAC_01045, GDCFAC_07830